cleanWorkspace (franciscozorrilla/Chalmers-iGEM2018): Fatty acid degradation
Organism: an organism or community that the file does not name
70 reactions and 23 genes.

1. acetyl-CoA C-acyltransferase (palmitoyl-CoA), EC 2.3.1.16
   3-oxooctadecanoyl-CoA + CoA → acetyl-CoA + palmitoyl-CoA  (system)
   Genes: KQC43355.1
   Note: Included by getModelFromHomology

2. acetyl-CoA C-acetyltransferase, EC 2.3.1.9
   2 acetyl-CoA → acetoacetyl-CoA + CoA  (system)
   Genes: KQC40596.1
   Note: Included by getModelFromHomology

3. acetyl-CoA C-acyltransferase (acetyl-CoA), EC 2.3.1.16
   acetoacetyl-CoA + CoA → 2 acetyl-CoA  (system)
   Genes: KQC43355.1
   Note: Included by getModelFromHomology

4. acyl-CoA oxidase (hexadecanoyl-CoA), EC 1.3.3.6
   oxygen + palmitoyl-CoA → hexadec-2-enoyl-CoA + hydrogen peroxide  (system)
   Genes: KQC44054.1
   Note: Included by getModelFromHomology

5. fatty-acid--CoA ligase (hexadecanoate), EC 6.2.1.3
   ATP + CoA + palmitate ⇌ AMP + diphosphate + palmitoyl-CoA  (system)
   Genes: KQC40859.1 or KQC41996.1 or KQC43218.1 or KQC44326.1
   Note: Included by getModelFromHomology

6. acetyl-CoA C-acyltransferase (tetracosanoyl-CoA), EC 2.3.1.16
   3-oxohexacosanoyl-CoA + CoA → acetyl-CoA + tetracosanoyl-CoA  (system)
   Genes: KQC43355.1
   Note: Included by getModelFromHomology

7. fatty-acid--CoA ligase (lignoceric acid), cell envelope, EC 6.2.1.3
   ATP + CoA + lignoceric acid ⇌ AMP + diphosphate + tetracosanoyl-CoA  (system)
   Genes: KQC40859.1 or KQC41996.1 or KQC43218.1 or KQC45457.1
   Note: Included by getModelFromHomology

8. acyl-CoA oxidase (tetracosanoyl-CoA), EC 1.3.3.6
   oxygen + tetracosanoyl-CoA → hydrogen peroxide + trans-tetracos-2-enoyl-CoA  (system)
   Genes: KQC44054.1
   Note: Included by getModelFromHomology

9. acetyl-CoA C-acyltransferase (myristoyl-CoA), EC 2.3.1.16
   3-oxopalmitoyl-CoA + CoA → acetyl-CoA + myristoyl-CoA  (system)
   Genes: KQC43355.1
   Note: Included by getModelFromHomology

10. acyl-CoA oxidase (tetradecanoyl-CoA), EC 1.3.3.6
   myristoyl-CoA + oxygen → hydrogen peroxide + trans-tetradec-2-enoyl-CoA  (system)
   Genes: KQC44054.1
   Note: Included by getModelFromHomology

11. fatty-acid--CoA ligase (tetradecanoate), EC 6.2.1.3
   ATP + CoA + myristate ⇌ AMP + diphosphate + myristoyl-CoA  (system)
   Genes: KQC40859.1 or KQC41996.1 or KQC43218.1 or KQC44326.1
   Note: Included by getModelFromHomology

12. acetyl-CoA C-acyltransferase (lauroyl-CoA), EC 2.3.1.16
   3-oxotetradecanoyl-CoA + CoA → acetyl-CoA + lauroyl-CoA  (system)
   Genes: KQC43355.1
   Note: Included by getModelFromHomology

13. acyl-CoA oxidase (dodecanoyl-CoA), EC 1.3.3.6
   lauroyl-CoA + oxygen → hydrogen peroxide + trans-dodec-2-enoyl-CoA  (system)
   Genes: KQC44054.1
   Note: Included by getModelFromHomology

14. fatty-acid--CoA ligase (dodecanoate), EC 6.2.1.3
   ATP + CoA + laurate ⇌ AMP + diphosphate + lauroyl-CoA  (system)
   Genes: KQC40859.1 or KQC41996.1 or KQC43218.1 or KQC44326.1
   Note: Included by getModelFromHomology

15. acetyl-CoA C-acyltransferase (octanoyl-CoA), EC 2.3.1.16
   3-oxodecanoyl-CoA + CoA → acetyl-CoA + octanoyl-CoA  (system)
   Genes: KQC43355.1
   Note: Included by getModelFromHomology

16. fatty-acid--CoA ligase (octanoate), EC 6.2.1.3
   ATP + CoA + octanoate ⇌ AMP + diphosphate + octanoyl-CoA  (system)
   Genes: KQC44326.1
   Note: Included by getModelFromHomology

17. acyl-CoA oxidase (octanoyl-CoA), EC 1.3.3.6
   octanoyl-CoA + oxygen → hydrogen peroxide + trans-oct-2-enoyl-CoA  (system)
   Genes: KQC44054.1
   Note: Included by getModelFromHomology

18. acetyl-CoA C-acyltransferase (decanoyl-CoA), EC 2.3.1.16
   3-oxolauroyl-CoA + CoA → acetyl-CoA + decanoyl-CoA  (system)
   Genes: KQC43355.1
   Note: Included by getModelFromHomology

19. acyl-CoA oxidase (decanoyl-CoA), EC 1.3.3.6
   decanoyl-CoA + oxygen → hydrogen peroxide + trans-dec-2-enoyl-CoA  (system)
   Genes: KQC44054.1
   Note: Included by getModelFromHomology

20. fatty-acid--CoA ligase (decanoate), EC 6.2.1.3
   ATP + CoA + decanoate ⇌ AMP + decanoyl-CoA + diphosphate  (system)
   Genes: KQC44326.1
   Note: Included by getModelFromHomology

21. aldehyde dehydrogenase (2-methylbutanol, NAD), EC 1.1.1.-, 1.1.1.1, 1.1.1.284
   2-methylbutanal + H+ + NADH → 2-methylbutanol + NAD  (system)
   Genes: KQC41216.1 or KQC41839.1 or KQC42048.1 or KQC44098.1 or KQC45115.1 or KQC45551.1
   Note: Included by getModelFromHomology

22. aldehyde dehydrogenase (2-phenylethanol, NAD), EC 1.1.1.-, 1.1.1.1, 1.1.1.284
   H+ + NADH + phenylacetaldehyde → 2-phenylethanol + NAD  (system)
   Genes: KQC41216.1 or KQC41839.1 or KQC42048.1 or KQC44098.1 or KQC45115.1 or KQC45551.1
   Note: Included by getModelFromHomology

23. aldehyde dehydrogenase (indole-3-acetaldehyde, NAD), EC 1.2.1.5
   H2O + indol-3-ylacetaldehyde + NAD → 2 H+ + indole-3-acetate + NADH  (system)
   Genes: KQC40567.1 or KQC40810.1 or KQC41919.1 or KQC41920.1 or KQC44387.1
   Note: Included by getModelFromHomology

24. aldehyde dehydrogenase (isoamyl alcohol, NAD), EC 1.1.1.-, 1.1.1.1, 1.1.1.284
   3-methylbutanal + H+ + NADH → isoamylol + NAD  (system)
   Genes: KQC41216.1 or KQC41839.1 or KQC42048.1 or KQC44098.1 or KQC45115.1 or KQC45551.1
   Note: Included by getModelFromHomology

25. aldehyde dehydrogenase (isobutyl alcohol, NAD), EC 1.1.1.-, 1.1.1.1, 1.1.1.284
   H+ + isobutyraldehyde + NADH → isobutanol + NAD  (system)
   Genes: KQC41216.1 or KQC41839.1 or KQC42048.1 or KQC44098.1 or KQC45115.1 or KQC45551.1
   Note: Included by getModelFromHomology

26. aldehyde dehydrogenase (tryptophol, NAD), EC 1.1.1.-, 1.1.1.1, 1.1.1.284
   H+ + indol-3-ylacetaldehyde + NADH → NAD + tryptophol  (system)
   Genes: KQC41216.1 or KQC41839.1 or KQC42048.1 or KQC44098.1 or KQC45115.1 or KQC45551.1
   Note: Included by getModelFromHomology

27. Aminobutyraldehyde dehydrogenase, EC 1.2.1.5
   4-aminobutanal + H2O + NAD → gamma-aminobutyrate + 2 H+ + NADH  (system)
   Genes: KQC40567.1 or KQC40810.1 or KQC41919.1 or KQC41920.1 or KQC44387.1
   Note: Included by getModelFromHomology

28. formaldehyde dehydrogenase, EC 1.1.1.-, 1.1.1.1, 1.1.1.284
   formaldehyde + glutathione + NAD → H+ + NADH + S-formylglutathione  (system)
   Genes: KQC45115.1
   Note: Included by getModelFromHomology

29. N-formyltyrosine oxidase, EC 1.14.14.-
   H+ + 2 N-formyl-L-tyrosine + NADPH → N,N'-diformyldityrosine + NADP(+)  (system)
   Genes: KQC44599.1 and KQC44598.1
   Note: Included by getModelFromHomology

30. aldehyde dehydrogenase (acetaldehyde, NADP), EC 1.2.1.4, 1.2.1.5
   acetaldehyde + H2O + NADP(+) → acetate + 2 H+ + NADPH  (system)
   Genes: KQC40567.1 or KQC40810.1 or KQC41919.1 or KQC41920.1 or KQC44387.1
   Note: Included by getModelFromHomology

31. aldehyde dehydrogenase (indole-3-acetaldehyde, NADP), EC 1.2.1.4, 1.2.1.5
   H2O + indol-3-ylacetaldehyde + NADP(+) → 2 H+ + indole-3-acetate + NADPH  (system)
   Genes: KQC40567.1 or KQC40810.1 or KQC41919.1 or KQC41920.1 or KQC44387.1
   Note: Included by getModelFromHomology

32. phytoceramidase, EC 1.14.14.-
   cerotic acid + phytosphingosine → ceramide-2 (C26)  (system)
   Genes: KQC44599.1
   Note: Included by getModelFromHomology

33. fatty-acid--CoA ligase (hexadecenoate), ER membrane, EC 6.2.1.3
   ATP + CoA + palmitoleate ⇌ AMP + diphosphate + palmitoleoyl-CoA(4-)  (system)
   Genes: KQC40859.1 or KQC41996.1 or KQC43218.1 or KQC44326.1
   Note: Included by getModelFromHomology

34. acyl-CoA oxidase (palmitoleoyl-CoA), EC 1.3.3.6
   oxygen + palmitoleoyl-CoA(4-) → hydrogen peroxide + trans-2,cis-9-hexadecadienoyl-CoA  (system)
   Genes: KQC44054.1
   Note: Included by getModelFromHomology

35. fatty-acid--CoA ligase (octadecanoate), ER membrane, EC 6.2.1.3
   ATP + CoA + stearate ⇌ AMP + diphosphate + stearoyl-CoA  (system)
   Genes: KQC40859.1 or KQC41996.1 or KQC43218.1 or KQC44326.1
   Note: Included by getModelFromHomology

36. acyl-CoA oxidase (octadecanoyl-CoA), EC 1.3.3.6
   oxygen + stearoyl-CoA → hydrogen peroxide + trans-octadec-2-enoyl-CoA  (system)
   Genes: KQC44054.1
   Note: Included by getModelFromHomology

37. fatty-acid--CoA ligase (octadecenoate), ER membrane, EC 6.2.1.3
   ATP + CoA + oleate ⇌ AMP + diphosphate + oleoyl-CoA  (system)
   Genes: KQC40859.1 or KQC41996.1 or KQC43218.1 or KQC44326.1
   Note: Included by getModelFromHomology

38. acyl-CoA oxidase (oleoyl-CoA), EC 1.3.3.6
   oleoyl-CoA + oxygen → hydrogen peroxide + trans-2,cis-9-octadecadienoyl-CoA  (system)
   Genes: KQC44054.1
   Note: Included by getModelFromHomology

39. fatty-acid--CoA ligase (arachidate), cell envelope, EC 6.2.1.3
   ATP + CoA + arachidate ⇌ AMP + diphosphate + icosanoyl-CoA  (system)
   Genes: KQC40859.1 or KQC41996.1 or KQC43218.1
   Note: Included by getModelFromHomology

40. acyl-CoA oxidase (icosanoyl-CoA), EC 1.3.3.6
   oxygen + icosanoyl-CoA → hydrogen peroxide + trans-icos-2-enoyl-CoA  (system)
   Genes: KQC44054.1
   Note: Included by getModelFromHomology

41. fatty-acid--CoA ligase (behenate), cell envelope, EC 6.2.1.3
   ATP + CoA + behenate ⇌ AMP + diphosphate + docosanoyl-CoA  (system)
   Genes: KQC40859.1 or KQC41996.1 or KQC43218.1 or KQC45457.1
   Note: Included by getModelFromHomology

42. acyl-CoA oxidase (docosanoyl-CoA), EC 1.3.3.6
   oxygen + docosanoyl-CoA → hydrogen peroxide + trans-docos-2-enoyl-CoA  (system)
   Genes: KQC44054.1
   Note: Included by getModelFromHomology

43. fatty-acid--CoA ligase (cerotic acid), cell envelope, EC 6.2.1.3
   ATP + cerotic acid + CoA ⇌ AMP + diphosphate + hexacosanoyl-CoA  (system)
   Genes: KQC40859.1 or KQC41996.1 or KQC43218.1 or KQC45457.1
   Note: Included by getModelFromHomology

44. acyl-CoA oxidase (hexacosanoyl-CoA), EC 1.3.3.6
   hexacosanoyl-CoA + oxygen → hydrogen peroxide + trans-hexacos-2-enoyl-CoA  (system)
   Genes: KQC44054.1
   Note: Included by getModelFromHomology

45. acetyl-CoA C-acyltransferase (butanoyl-CoA), EC 2.3.1.16
   CoA + 3-oxohexanoyl-CoA → acetyl-CoA + butanoyl-CoA  (system)
   Genes: KQC43355.1
   Note: Included by getModelFromHomology

46. acyl-CoA oxidase (butanoyl-CoA), EC 1.3.3.6
   oxygen + butanoyl-CoA → hydrogen peroxide + but-2-enoyl-CoA  (system)
   Genes: KQC44054.1
   Note: Included by getModelFromHomology

47. acetyl-CoA C-acyltransferase (hexanoyl-CoA), EC 2.3.1.16
   CoA + 3-oxooctanoyl-CoA → acetyl-CoA + hexanoyl-CoA  (system)
   Genes: KQC43355.1
   Note: Included by getModelFromHomology

48. acyl-CoA oxidase (hexanoyl-CoA), EC 1.3.3.6
   oxygen + hexanoyl-CoA → hydrogen peroxide + trans-hex-2-enoyl-CoA  (system)
   Genes: KQC44054.1
   Note: Included by getModelFromHomology

49. acetyl-CoA C-acyltransferase (stearoyl-CoA), EC 2.3.1.16
   CoA + 3-oxoicosanoyl-CoA → acetyl-CoA + stearoyl-CoA  (system)
   Genes: KQC43355.1
   Note: Included by getModelFromHomology

50. acetyl-CoA C-acyltransferase (icosanoyl-CoA), EC 2.3.1.16
   CoA + 3-oxodocosanoyl-CoA → acetyl-CoA + icosanoyl-CoA  (system)
   Genes: KQC43355.1
   Note: Included by getModelFromHomology

51. acetyl-CoA C-acyltransferase (docosanoyl-CoA), EC 2.3.1.16
   CoA + 3-oxotetracosanoyl-CoA → acetyl-CoA + docosanoyl-CoA  (system)
   Genes: KQC43355.1
   Note: Included by getModelFromHomology

52. acetyl-CoA C-acyltransferase (cis-tetradec-7-enoyl-CoA), EC 2.3.1.16
   CoA + 3-oxo-cis-hexadec-9-enoyl-CoA → acetyl-CoA + cis-tetradec-7-enoyl-CoA  (system)
   Genes: KQC43355.1
   Note: Included by getModelFromHomology

53. acyl-CoA oxidase (cis-tetradec-7-enoyl-CoA), EC 1.3.3.6
   oxygen + cis-tetradec-7-enoyl-CoA → hydrogen peroxide + trans-2,cis-7-tetradecadienoyl-CoA  (system)
   Genes: KQC44054.1
   Note: Included by getModelFromHomology

54. acetyl-CoA C-acyltransferase (cis-dodec-5-enoyl-CoA), EC 2.3.1.16
   CoA + 3-oxo-cis-tetradec-7-enoyl-CoA → acetyl-CoA + cis-dodec-5-enoyl-CoA  (system)
   Genes: KQC43355.1
   Note: Included by getModelFromHomology

55. acyl-CoA oxidase (cis-dodec-5-enoyl-CoA), EC 1.3.3.6
   oxygen + cis-dodec-5-enoyl-CoA → hydrogen peroxide + trans-2,cis-5-dodecadienoyl-CoA  (system)
   Genes: KQC44054.1
   Note: Included by getModelFromHomology

56. delta3,delta2-enoyl-CoA isomerase (trans-2,cis-5-dodecadienoyl-CoA), EC 5.3.3.8
   trans-2,cis-5-dodecadienoyl-CoA → trans-3,cis-5-dodecadienoyl-CoA  (system)
   Genes: KQC40980.1 or KQC42371.1
   Note: Included by getModelFromHomology

57. acetyl-CoA C-acyltransferase (cis-dec-3-enoyl-CoA), EC 2.3.1.16
   CoA + 3-oxo-cis-dodec-5-enoyl-CoA → acetyl-CoA + cis-dec-3-enoyl-CoA  (system)
   Genes: KQC43355.1
   Note: Included by getModelFromHomology

58. delta3,delta2-enoyl-CoA isomerase (cis-dec-3-enoyl-CoA), EC 5.3.3.8
   cis-dec-3-enoyl-CoA → trans-dec-2-enoyl-CoA  (system)
   Genes: KQC40980.1 or KQC42371.1
   Note: Included by getModelFromHomology

59. acetyl-CoA C-acyltransferase (cis-hexadec-7-enoyl-CoA), EC 2.3.1.16
   CoA + 3-oxo-cis-octadec-9-enoyl-CoA → acetyl-CoA + cis-hexadec-7-enoyl-CoA  (system)
   Genes: KQC43355.1
   Note: Included by getModelFromHomology

60. acyl-CoA oxidase (cis-hexadec-7-enoyl-CoA), EC 1.3.3.6
   oxygen + cis-hexadec-7-enoyl-CoA → hydrogen peroxide + trans-2,cis-7-hexadecadienoyl-CoA  (system)
   Genes: KQC44054.1
   Note: Included by getModelFromHomology

61. acetyl-CoA C-acyltransferase (cis-tetradec-5-enoyl-CoA), EC 2.3.1.16
   CoA + 3-oxo-cis-hexadec-7-enoyl-CoA → acetyl-CoA + cis-tetradec-5-enoyl-CoA  (system)
   Genes: KQC43355.1
   Note: Included by getModelFromHomology

62. acyl-CoA oxidase (cis-tetradec-5-enoyl-CoA), EC 1.3.3.6
   oxygen + cis-tetradec-5-enoyl-CoA → hydrogen peroxide + trans-2,cis-5-tetradecadienoyl-CoA  (system)
   Genes: KQC44054.1
   Note: Included by getModelFromHomology

63. delta3,delta2-enoyl-CoA isomerase (trans-2,cis-5-tetradecadienoyl-CoA), EC 5.3.3.8
   trans-2,cis-5-tetradecadienoyl-CoA → trans-3,cis-5-tetradecadienoyl-CoA  (system)
   Genes: KQC40980.1 or KQC42371.1
   Note: Included by getModelFromHomology

64. acetyl-CoA C-acyltransferase (cis-dodec-3-enoyl-CoA), EC 2.3.1.16
   CoA + 3-oxo-cis-tetradec-5-enoyl-CoA → acetyl-CoA + cis-dodec-3-enoyl-CoA  (system)
   Genes: KQC43355.1
   Note: Included by getModelFromHomology

65. delta3,delta2-enoyl-CoA isomerase (cis-dodec-3-enoyl-CoA), EC 5.3.3.8
   cis-dodec-3-enoyl-CoA → trans-dodec-2-enoyl-CoA  (system)
   Genes: KQC40980.1 or KQC42371.1
   Note: Included by getModelFromHomology

66. delta3,delta2-enoyl-CoA isomerase (trans-dodec-3-enoyl-CoA), EC 5.3.3.8
   trans-dodec-3-enoyl-CoA → trans-dodec-2-enoyl-CoA  (system)
   Genes: KQC40980.1 or KQC42371.1
   Note: Included by getModelFromHomology

67. delta3,delta2-enoyl-CoA isomerase (trans-tetradec-3-enoyl-CoA), EC 5.3.3.8
   trans-tetradec-3-enoyl-CoA → trans-tetradec-2-enoyl-CoA  (system)
   Genes: KQC40980.1 or KQC42371.1
   Note: Included by getModelFromHomology

68. alcohol dehydrogenase (ethanol to acetaldehyde), EC 1.1.1.1
   ethanol + NAD → acetaldehyde + H+ + NADH  (system)
   Genes: KQC41216.1 or KQC41839.1 or KQC42048.1 or KQC45551.1
   Note: Included by getModelFromHomology

69. mitochondrial alcohol dehydrogenase, EC 1.1.1.1
   acetaldehyde + H+ + NADH → ethanol + NAD  (system)
   Genes: KQC41216.1 or KQC41839.1 or KQC42048.1 or KQC44098.1 or KQC45551.1
   Note: Included by getModelFromHomology

70. aldehyde dehydrogenase (acetylaldehyde, NAD), EC 1.2.1.5
   acetaldehyde + H2O + NAD → acetate + 2 H+ + NADH  (system)
   Genes: KQC40567.1 or KQC40810.1 or KQC41919.1 or KQC41920.1 or KQC44387.1
   Note: Included by getModelFromHomology